Squalene and cholesterol synthesis in Escherichia coli O104 H4 str 11 02030
Subsystem of AGORA2 Escherichia coli O104 H4 str 11 02030, a genome-scale metabolic model of Escherichia coli O104 H4 str 11 02030, version 2.01. It holds 4 reactions and 9 genes.

- (R)-5-Diphosphomevalonate + ATP → ADP + Carbon dioxide + Isopentenyl diphosphate + hydrogenphosphate in the cytosol. Diphosphomevalonate Decarboxylase, Cytosol, encoded by WP_000137662.1. MetaNetX MNXR68753.
- Isopentenyl diphosphate ⇌ Dimethylallyl diphosphate in the cytosol. Isopentenyl-Diphosphate D-Isomerase (EC 5.3.3.2), encoded by BAE56_RS06065 or BAE56_RS24625 or WP_001192813.1 or WP_001387337.1. Rhea 23287; KEGG R01123; MetaNetX MNXR100796.
- Farnesyl diphosphate ⇌ alpha-Farnesene + Diphosphate in the cytosol. (2E,6E)-farnesyl-diphosphate diphosphate-lyase(alpha-farnesene-forming), encoded by WP_000918470.1 or BAE56_RS03115.
- ATP + (R)-mevalonate → (R)-5-phosphonatomevalonate(3-) + ADP + proton in the cytosol. Mevalonate Kinase (ATP) Cytosol, encoded by WP_001219342.1 or BAE56_RS03400. MetaNetX MNXR3507.

Genes: WP_000137662.1, WP_000918470.1, BAE56_RS03115, BAE56_RS06065, BAE56_RS24625, WP_001192813.1, WP_001387337.1, WP_001219342.1, BAE56_RS03400